Carbon fixation in photosynthetic organisms - Pseudoalteromonas sp. PS1M3
KEGG pathway psps00710
Organism: Pseudoalteromonas sp. PS1M3 (Prokaryotes > Bacteria > other Gammaproteobacteria > Pseudoalteromonas)
Projected from a reference pathway through KEGG orthologs, so not all of it need apply to this organism.
Only part of this genome's gene assignments is listed here.
Class: Metabolism > Energy metabolism

## CAM (Crassulacean acid metabolism), dark (module M00168, complete in this genome)
Step 1: Phosphoenolpyruvate + CO2 => Oxaloacetate. Orthophosphate + Oxaloacetate <=> H2O + Phosphoenolpyruvate + CO2 (R00345, EC 4.1.1.31). Catalysed by phosphoenolpyruvate carboxylase: ppc (PS1M3_36460).
Step 2: Oxaloacetate => (S)-Malate. (S)-Malate + NAD+ <=> Oxaloacetate + NADH + H+ (R00342, EC 1.1.1.37). Catalysed by malate dehydrogenase: mdh (PS1M3_28460).

## Reductive pentose phosphate cycle (Calvin cycle) (module M00165, partly present)
Step 1: CO2 + D-Ribulose 1,5-bisphosphate => 3-Phospho-D-glycerate. Reaction R00024.
Step 2: 3-Phospho-D-glycerate => 3-Phospho-D-glyceroyl phosphate. ATP + 3-Phospho-D-glycerate <=> ADP + 3-Phospho-D-glyceroyl phosphate (R01512, EC 2.7.2.3). Catalysed by phosphoglycerate kinase: pgk (PS1M3_25070).
Step 3: 3-Phospho-D-glyceroyl phosphate => D-Glyceraldehyde 3-phosphate. D-Glyceraldehyde 3-phosphate + Orthophosphate + NAD+ <=> 3-Phospho-D-glyceroyl phosphate + NADH + H+ (R01061, EC 1.2.1.12). Catalysed by glyceraldehyde 3-phosphate dehydrogenase (phosphorylating): gapB (PS1M3_11190), hexC (PS1M3_13900).
Step 4: D-Glyceraldehyde 3-phosphate <=> Glycerone phosphate (R01015, EC 5.3.1.1). Catalysed by triosephosphate isomerase (TIM): tpiA (PS1M3_08940).
Step 5: D-Glyceraldehyde 3-phosphate + Glycerone phosphate => D-Fructose 1,6-bisphosphate. D-Fructose 1,6-bisphosphate <=> Glycerone phosphate + D-Glyceraldehyde 3-phosphate (R01068, EC 4.1.2.13). Catalysed by fructose-bisphosphate aldolase, class II: fba (PS1M3_25060).
Step 6: D-Fructose 1,6-bisphosphate => D-Fructose 6-phosphate. D-Fructose 1,6-bisphosphate + H2O <=> D-Fructose 6-phosphate + Orthophosphate (R00762, EC 3.1.3.11). Catalysed by fructose-1,6-bisphosphatase I: fbp (PS1M3_04440).
Step 7: D-Fructose 6-phosphate + D-Glyceraldehyde 3-phosphate <=> D-Erythrose 4-phosphate + D-Xylulose 5-phosphate (R01067, EC 2.2.1.1). Catalysed by transketolase: tktA (PS1M3_24300).
Step 8: D-Erythrose 4-phosphate + Glycerone phosphate => Sedoheptulose 1,7-bisphosphate. Sedoheptulose 1,7-bisphosphate <=> Glycerone phosphate + D-Erythrose 4-phosphate (R01829, EC 4.1.2.13). Catalysed by fructose-bisphosphate aldolase, class II: fba.
Step 9: From the product of step 7: D-Erythrose 4-phosphate + D-Fructose 6-phosphate => Sedoheptulose 7-phosphate + D-Glyceraldehyde 3-phosphate. Sedoheptulose 7-phosphate + D-Glyceraldehyde 3-phosphate <=> D-Erythrose 4-phosphate + D-Fructose 6-phosphate (R08575, EC 2.2.1.2). Catalysed by transaldolase: tal (PS1M3_27000).
Step 10: From the product of step 8: Sedoheptulose 1,7-bisphosphate => Sedoheptulose 7-phosphate. Reaction R01845.
Step 11: Sedoheptulose 7-phosphate + D-Glyceraldehyde 3-phosphate <=> D-Ribose 5-phosphate + D-Xylulose 5-phosphate (R01641, EC 2.2.1.1). Catalysed by transketolase: tktA.
Step 12: D-Ribose 5-phosphate <=> D-Ribulose 5-phosphate (R01056, EC 5.3.1.6). Catalysed by ribose 5-phosphate isomerase A: rpiA (PS1M3_24340).
Step 13: From the product of step 11: D-Xylulose 5-phosphate => D-Ribulose 5-phosphate. Reaction R01529.
Step 14: D-Ribulose 5-phosphate => D-Ribulose 1,5-bisphosphate. Reaction R01523.

## Further reactions
- Oxaloacetate => Phosphoenolpyruvate. ATP + Oxaloacetate <=> ADP + Phosphoenolpyruvate + CO2 (R00341, EC 4.1.1.49). Catalysed by phosphoenolpyruvate carboxykinase (ATP): pckA (PS1M3_02240).

## Modules complete in this genome
- CAM (Crassulacean acid metabolism), dark (M00168)
